# Cardiolipin Biosynthesis CL(i-12:0/i-21:0/i-21:0/a-21:0) (SMP0054244, PW055152)

Organism: Homo sapiens
Category: Disease

## Description
Cardiolipin (CL) is an important component of the inner mitochondrial membrane where it constitutes about 20% of the total lipid composition. It is essential for the optimal function of numerous enzymes that are involved in mitochondrial energy metabolism. (Wikipedia) Cardiolipin biosynthesis occurs mainly in the mitochondria, but there also exists an alternative synthesis route for CDP-diacylglycerol that takes place in the endoplasmic reticulum. This second route may supplement this pathway. All membrane-localized enzymes are coloured dark green in the image. First, dihydroxyacetone phosphate (or glycerone phosphate) from glycolysis is used by the cytosolic enzyme glycerol-3-phosphate dehydrogenase [NAD(+)] to synthesize sn-glycerol 3-phosphate. Second, the mitochondrial outer membrane enzyme glycerol-3-phosphate acyltransferase esterifies an acyl-group to the sn-1 position of sn-glycerol 3-phosphate to form 1-acyl-sn-glycerol 3-phosphate (lysophosphatidic acid or LPA). Third, the enzyme 1-acyl-sn-glycerol-3-phosphate acyltransferase converts LPA into phosphatidic acid (PA or 1,2-diacyl-sn-glycerol 3-phosphate) by esterifying an acyl-group to the sn-2 position of the glycerol backbone. PA is then transferred to the inner mitochondrial membrane to continue cardiolipin synthesis. Fourth, magnesium-dependent phosphatidate cytidylyltransferase catalyzes the conversion of PA into CDP-diacylglycerol. Fifth, CDP-diacylglycerol--glycerol-3-phosphate 3-phosphatidyltransferase synthesizes phosphatidylglycerophosphate (PGP). Sixth, phosphatidylglycerophosphatase and protein-tyrosine phosphatase dephosphorylates PGP to form phosphatidylglycerol (PG). Last, cardiolipin synthase catalyzes the synthesis of cardiolipin by transferring a phosphatidyl group from a second CDP-diacylglycerol to PG. It requires a divalent metal cation cofactor. Newly synthesized cardiolipins undergo remodeling, a process carried out by the enzyme tafazzin. A mutated tafazzin gene disrupts this post-synthetic remodeling and causes Barth syndrome (BTHS), an X-linked human disease (PMID: 16973164). BTHS patients seem to lack acyl specificity and consequently, many potential cardiolipin species can exist (PMID: 16226238).

## Reactions and transport
1. NADH + Dihydroxyacetone phosphate + Hydrogen Ion => NAD + Glycerol 3-phosphate; enzyme: Glycerol-3-phosphate dehydrogenase [NAD(+)], cytoplasmic (GPD1)
2. Isododecanoyl-CoA + Glycerol 3-phosphate => Coenzyme A + LPA(i-12:0/0:0); enzyme: Glycerol-3-phosphate acyltransferase 1, mitochondrial (GPAM)
3. LPA(i-12:0/0:0) + Isoheneicosanoyl-CoA => Coenzyme A + PA(i-12:0/i-21:0); enzyme: 1-acyl-sn-glycerol-3-phosphate acyltransferase epsilon (AGPAT5)
4. Cytidine triphosphate + PA(i-12:0/i-21:0) => CDP-DG(i-12:0/i-21:0) + Pyrophosphate; enzyme: Phosphatidate cytidylyltransferase 2 (CDS2); EC 2.7.7.41
5. CDP-DG(i-12:0/i-21:0) + Glycerol 3-phosphate => Cytidine monophosphate + PGP(i-12:0/i-21:0); enzyme: CDP-diacylglycerol--glycerol-3-phosphate 3-phosphatidyltransferase, mitochondrial (PGS1); EC 2.7.8.5
6. Water + PGP(i-12:0/i-21:0) => Phosphate + PG(i-12:0/i-21:0); enzyme: Phosphatidylglycerophosphatase and protein-tyrosine phosphatase 1 (PTPMT1)
7. CDP-DG(i-21:0/a-21:0) + PG(i-12:0/i-21:0) => Cytidine monophosphate + CL(i-12:0/i-21:0/i-21:0/a-21:0); enzyme: Cardiolipin synthase (CRLS1)

## Linked pathways
Glycolysis via Dihydroxyacetone phosphate

## Proteins
Phosphatidate cytidylyltransferase 2 (CDS2, O95674); Cardiolipin synthase (CRLS1, Q9UJA2); CDP-diacylglycerol--glycerol-3-phosphate 3-phosphatidyltransferase, mitochondrial (PGS1, Q32NB8); Glycerol-3-phosphate acyltransferase 1, mitochondrial (GPAM, Q9HCL2); Glycerol-3-phosphate dehydrogenase [NAD(+)], cytoplasmic (GPD1, P21695); Phosphatidylglycerophosphatase and protein-tyrosine phosphatase 1 (PTPMT1, Q8WUK0); 1-acyl-sn-glycerol-3-phosphate acyltransferase epsilon (AGPAT5, Q9NUQ2)

## Metabolites
CDP-DG(i-12:0/i-21:0); CDP-DG(i-21:0/a-21:0); CL(i-12:0/i-21:0/i-21:0/a-21:0); Coenzyme A; Cytidine monophosphate; Cytidine triphosphate; Dihydroxyacetone phosphate; Glycerol 3-phosphate; Hydrogen Ion; Isododecanoyl-CoA; Isoheneicosanoyl-CoA; LPA(i-12:0/0:0); NAD; NADH; PA(i-12:0/i-21:0); PG(i-12:0/i-21:0); PGP(i-12:0/i-21:0); Phosphate; Pyrophosphate; Water

## References
PMID 16678169, PMID 21173190, PMID 22409430, PMID 18238778, PMID 16460752, PMID 24549054, PMID 7772607, PMID 14702039, PMID 17974005